2032625.0 (lanl/friendlyNets): Nitrogen metabolism
Organism: Halomonas salipaludis
5 reactions and 6 genes.
The model file names no subsystems; reactions are grouped by the subsystem or pathway that their identifiers have in BiGG, VMH, KEGG or MetaCyc, so a group may be only a fragment of its pathway.

- 3 NADH + 5 H+ + Nitrite -> 2 H2O + 3 NAD + NH3 in the cytosol. ammonium-hydroxide:NADP+ oxidoreductase (EC 1.6.6.-, 1.7.1.15, 1.7.1.4), encoded by WP_095623026.1 and (WP_229359185.1 or WP_095623030.1) and WP_095623031.1.
- H+ + H2CO3 <-> H2O + CO2 in the cytosol. carbonate hydro-lyase (carbon-dioxide-forming) (EC 4.2.1.1), encoded by WP_095619303.1.
- 3 NADPH + 5 H+ + Nitrite -> 2 H2O + 3 NADP + NH3 in the cytosol. Nitrite reductase (NAD(P)H) (EC 1.7.1.4), encoded by WP_095623031.1 or WP_229359185.1 or WP_095623030.1.
- Cyanate + H+ + H2CO3 <-> Carbamate + CO2 in the cytosol. Cyanate C-N-lyase (EC 4.2.1.104), encoded by WP_095621165.1.
- 2 H+ + Carbamate -> CO2 + NH3 in the cytosol. carbamate hydro-lyase (EC 3.5.1.110, 4.2.1.104), no gene assigned.

Genes: WP_095623026.1, WP_229359185.1, WP_095623030.1, WP_095623031.1, WP_095619303.1, WP_095621165.1